UMP biosynthesis III in an organism or community that the file does not name
Subsystem of GCA_029023865.1 (dienerlab/2026_strain_course), a genome-scale metabolic model of an organism or community that the file does not name. It holds 8 reactions and 8 genes.

1. hydrogen-carbonate:L-glutamine amido-ligase (ADP-forming, carbamate-phosphorylating) (rxn00414_c0), EC 6.3.5.5
   H2O + 2 ATP + L-Glutamine + H2CO3 → Phosphate + 2 H+ + 2 ADP + L-Glutamate + Carbamoylphosphate  (cytosol)
   Genes: CP118969_1_1444 and CP118969_1_824

2. Carbamoyl-phosphate:L-aspartate carbamoyltransferase (rxn01018_c0), EC 2.1.3.2
   Carbamoylphosphate + L-Aspartate ⇌ Phosphate + H+ + N-Carbamoyl-L-aspartate  (cytosol)
   Genes: CP118969_1_823

3. (S)-Dihydroorotate amidohydrolase (rxn01465_c0), EC 3.5.2.3
   H2O + S-Dihydroorotate ⇌ H+ + N-Carbamoyl-L-aspartate  (cytosol)
   Genes: CP118969_1_1071

4. (S)-dihydroorotate:NAD+ oxidoreductase (rxn01361_c0), EC 1.3.1.14
   NAD + S-Dihydroorotate → H+ + NADH + Orotate  (cytosol)
   Genes: CP118969_1_1437 or CP118969_1_1438

5. Orotidine-5'-phosphate:diphosphate phospho-alpha-D-ribosyl-transferase (rxn01362_c0), EC 2.4.2.10
   PRPP + Orotate → PPi + H+ + Orotidylic acid  (cytosol)
   Genes: CP118969_1_1070

6. orotidine-5'-phosphate carboxy-lyase (UMP-forming) (rxn00710_c0), EC 4.1.1.23
   H+ + Orotidylic acid → CO2 + UMP  (cytosol)
   Genes: CP118969_1_1436

7. rxn07456 (rxn07456_c0), EC 6.3.5.5
   2 ATP + NH3 + H2CO3 → Phosphate + 2 H+ + 2 ADP + Carbamoylphosphate  (cytosol)
   Genes: CP118969_1_1444 and CP118969_1_824

8. 5-fluorouridine monophosphate:diphosphate phospho-alpha-D-ribosyl-transferase (rxn11759_c0), EC 2.4.2.10
   PRPP + 5-FU → PPi + 5-Fluorouridine monophosphate  (cytosol)
   Genes: CP118969_1_1070

Genes: CP118969_1_1444, CP118969_1_824, CP118969_1_1436, CP118969_1_823, CP118969_1_1437, CP118969_1_1438, CP118969_1_1070, CP118969_1_1071